Pyruvate metabolism in Streptococcus sp. I-G2
Subsystem of AGORA 1.03 Streptococcus sp. I-G2, a genome-scale metabolic model of Streptococcus sp. I-G2. It holds 14 reactions and 17 genes.

reaction | equation | compartment | EC | gene rule | PMID
ACALD: acetaldehyde dehydrogenase (acetylating) | acetaldehyde + CoA + NAD+ ⇌ Acetyl-CoA + H+ + NADH | cytosol | 1.2.1.10 | 1156431.4.peg.1477 | -
ACCOACL: Acetyl-CoA:carbon-dioxide ligase (ADP-forming) | Acetyl-CoA + Carboxybiotin-carboxyl-carrier protein → Holocarboxylase (biotin covalent bound to Lys residue of apoC) + Malonyl-CoA | cytosol | - | 1156431.4.peg.1799 and 1156431.4.peg.1800 | -
PTAr: phosphotransacetylase | Acetyl-CoA + phosphate ⇌ Acetyl phosphate + CoA | cytosol | 2.3.1.8 | 1156431.4.peg.437 | -
ACKr: acetate kinase | acetate + ATP ⇌ Acetyl phosphate + ADP | cytosol | 2.7.2.1, 2.7.2.15 | 1156431.4.peg.1609 | -
ACYP_2: acylphosphatase (2) | Acetyl phosphate + H2O → acetate + H+ + phosphate | cytosol | 3.6.1.7 | 1156431.4.peg.982 | -
ALCD19: alcohol dehydrogenase (glycerol) | D-Glyceraldehyde + H+ + NADH ⇌ Glycerol + NAD+ | cytosol | 1.1.1.21, 1.1.1.72 | 1156431.4.peg.1477 or 1156431.4.peg.304 or 1156431.4.peg.1323 | -
L_LACD2: L-Lactate dehydrogenase (ubiquinone) | (S)-lactate + Ubiquinone-8 → pyruvate + Ubiquinol-8 | cytosol | 1.1.2.3 | 1156431.4.peg.423 | -
L_LACDr: L-Lactate dehydrogenase, reversible | 2 Ferricytochrome c + (S)-lactate ⇌ 2 Ferrocytochrome C + 2 H+ + pyruvate | cytosol | - | 1156431.4.peg.423 | -
PFL: pyruvate formate lyase | CoA + pyruvate → Acetyl-CoA + Formate | cytosol | 2.3.1.54 | (1156431.4.peg.1677 or 1156431.4.peg.1182) or (1156431.4.peg.945 or 1156431.4.peg.1671) | -
PYROX: pyruvate oxidase | H+ + O2 + phosphate + pyruvate → Acetyl phosphate + CO2 + Hydrogen peroxide | cytosol | - | 1156431.4.peg.1105 | -
L_LACD3: L-Lactate dehydrogenase (menaquinone) | (S)-lactate + Menaquinone 8 → Menaquinol 8 + pyruvate | cytosol | 1.1.2.3 | 1156431.4.peg.423 | -
PPCr: phosphoenolpyruvate carboxylase, reversible | H+ + Oxaloacetate + phosphate ⇌ CO2 + H2O + Phosphoenolpyruvate | cytosol | - | 1156431.4.peg.834 | -
GLYOX: Hydroxyacylglutathione Hydrolase | H2O + (R)-S-lactoylglutathionate(1-) → Reduced glutathione + H+ + (R)-lactate | cytosol | 3.1.2.6 | 1156431.4.peg.819 | -
LGTHL: Lactoylglutathione Lyase | Reduced glutathione + methylglyoxal → (R)-S-lactoylglutathionate(1-) | cytosol | 4.4.1.5 | 1156431.4.peg.273 | -